starch degradation in an organism or community that the file does not name
Subsystem of Model Exported from COBRA Toolbox (emilpaulitz/PCM), a genome-scale metabolic model of an organism or community that the file does not name. It holds 16 reactions and 9 genes.

1. disproportionating enzyme, EC 2.4.1.25
   2 Starch, X+3 glucose units → Glucose + Starch, X+5 glucose units  (chloroplast)
   Genes: ATShahdara_5G63350

2. amylase, EC 3.2.1.1, 3.2.1.2
   H2O, water + Starch, X+5 glucose units → Maltose + Starch, X+3 glucose units  (chloroplast)
   Genes: ATShahdara_1G62370 and ATShahdara_3G33180

3. disproportionating enzyme, EC 2.4.1.25
   Maltose + Starch, X+1 glucose units → Glucose + Starch, X+2 glucose units  (chloroplast)
   Genes: ATShahdara_5G63350

4. disproportionating enzyme, EC 2.4.1.25
   Maltose + Starch, X+2 glucose units → Glucose + Starch, X+3 glucose units  (chloroplast)
   Genes: ATShahdara_5G63350

5. amylase, EC 3.2.1.1, 3.2.1.2
   H2O, water + Starch, X+3 glucose units → Maltose + Starch, X+1 glucose units  (chloroplast)
   Genes: ATShahdara_1G62370 and ATShahdara_3G33180

6. amylase, EC 3.2.1.1, 3.2.1.2
   H2O, water + Starch, X+3 glucose units → Maltose + Starch, X+1 glucose units  (chloroplast)
   Genes: ATShahdara_1G62370 and ATShahdara_4G10560

7. amylase, EC 3.2.1.1, 3.2.1.2
   H2O, water + Starch, X+3 glucose units → Maltose + Starch, X+1 glucose units  (chloroplast)
   Genes: ATShahdara_1G62370 and At2g32290

8. amylase, EC 3.2.1.1, 3.2.1.2
   H2O, water + Starch, X+3 glucose units → Maltose + Starch, X+1 glucose units  (chloroplast)
   Genes: ATShahdara_1G62370 and At4g15210

9. amylase, EC 3.2.1.1, 3.2.1.2
   H2O, water + Starch, X+3 glucose units → Maltose + Starch, X+1 glucose units  (chloroplast)
   Genes: ATShahdara_1G62370 and At4g17090

10. amylase, EC 3.2.1.1, 3.2.1.2
   H2O, water + Starch, X+3 glucose units → Maltose + Starch, X+1 glucose units  (chloroplast)
   Genes: ATShahdara_1G62370 and At5g18670

11. (starch) phosphorylase, EC 3.2.1.1, 2.4.1.1
   Orthophosphate + Starch, X+2 glucose units → Glucose 1-phosphate + Starch, X+1 glucose units  (chloroplast)
   Genes: ATShahdara_1G62370 and At3g46970

12. amylase, EC 3.2.1.1, 3.2.1.2
   H2O, water + Starch, X+5 glucose units → Maltose + Starch, X+3 glucose units  (chloroplast)
   Genes: ATShahdara_1G62370 and ATShahdara_4G10560

13. amylase, EC 3.2.1.1, 3.2.1.2
   H2O, water + Starch, X+5 glucose units → Maltose + Starch, X+3 glucose units  (chloroplast)
   Genes: ATShahdara_1G62370 and At2g32290

14. amylase, EC 3.2.1.1, 3.2.1.2
   H2O, water + Starch, X+5 glucose units → Maltose + Starch, X+3 glucose units  (chloroplast)
   Genes: ATShahdara_1G62370 and At4g15210

15. amylase, EC 3.2.1.1, 3.2.1.2
   H2O, water + Starch, X+5 glucose units → Maltose + Starch, X+3 glucose units  (chloroplast)
   Genes: ATShahdara_1G62370 and At4g17090

16. amylase, EC 3.2.1.1, 3.2.1.2
   H2O, water + Starch, X+5 glucose units → Maltose + Starch, X+3 glucose units  (chloroplast)
   Genes: ATShahdara_1G62370 and At5g18670